Histidine metabolism in Staphylococcus aureus M1563
Subsystem of AGORA2 Staphylococcus aureus M1563, a genome-scale metabolic model of Staphylococcus aureus M1563, version 2.01. It holds 17 reactions and 16 genes.

reaction | equation | compartment | EC | gene rule | PMID
ATP phosphoribosyltransferase | ATP + 5-Phospho-alpha-D-ribose 1-diphosphate -> Diphosphate + 1-(5-Phosphoribosyl)-ATP | cytosol | 2.4.2.17 | 1158504.3.90_2.peg | -
phosphoribosyl-ATP pyrophosphatase | H2O + 1-(5-Phosphoribosyl)-ATP -> H+ + Diphosphate + 1-(5-Phosphoribosyl)-AMP | cytosol | 3.6.1.31 | 1158504.3.82_5_4.peg | -
phosphoribosyl-AMP cyclohydrolase | H2O + 1-(5-Phosphoribosyl)-AMP -> 1-(5-Phosphoribosyl)-5-[(5-phosphoribosylamino)methylideneamino]imidazole-4-carboxamide | cytosol | 3.5.4.19 | 1158504.3.82_5_4.peg | -
1-(5-phosphoribosyl)-5-[(5-phosphoribosylamino)methylideneamino)imidazole-4-carboxamide isomerase | 1-(5-Phosphoribosyl)-5-[(5-phosphoribosylamino)methylideneamino]imidazole-4-carboxamide <-> 5-[(5-phospho-1-deoxyribulos-1-ylamino)methylideneamino]-1-(5-phosphoribosyl)imidazole-4-carboxamide | cytosol | 5.3.1.16 | 1158504.3.84_6.peg | -
Imidazole-glycerol-3-phosphate synthase | L-glutamine + 5-[(5-phospho-1-deoxyribulos-1-ylamino)methylideneamino]-1-(5-phosphoribosyl)imidazole-4-carboxamide -> 5-Amino-1-(5-Phospho-D-ribosyl)imidazole-4-carboxamide + D-erythro-1-(Imidazol-4-yl)glycerol 3-phosphate + L-glutamate + H+ | cytosol | 2.4.2.- | 1158504.3.85_7.peg | -
imidazoleglycerol-phosphate dehydratase | D-erythro-1-(Imidazol-4-yl)glycerol 3-phosphate -> H2O + 3-(Imidazol-4-yl)-2-oxopropyl phosphate | cytosol | 4.2.1.19 | 1158504.3.86_8.peg | -
Histidinol-phosphate aminotransferase (EC 2.6.1.9) | 2-Oxoglutarate + L-Histidinol phosphate <-> L-glutamate + 3-(Imidazol-4-yl)-2-oxopropyl phosphate | cytosol | 2.6.1.9 | UEO_RS04530 and UEO_RS08455 | -
histidinol-phosphatase | H2O + L-Histidinol phosphate -> L-Histidinol + phosphate | cytosol | 3.1.3.15 | - | -
histidinol dehydrogenase | H2O + L-Histidinol + 2 NAD+ -> 3 H+ + L-histidine + 2 NADH | cytosol | 1.1.1.23 | 1158504.3.88_15.peg | -
Histidase | L-histidine -> Ammonium + Urocanate | cytosol | 4.3.1.3 | UEO_RS04745 | -
Urocanase | H2O + Urocanate -> 4-Imidazolone-5-propanoate | cytosol | 4.2.1.49 | UEO_RS16105 | -
Imidazolonepropionase | 4-Imidazolone-5-propanoate + H2O -> N-Formimidoyl-L-glutamate + H+ | cytosol | 3.5.2.7 | UEO_RS16100 | -
formimidoylglutamase | N-Formimidoyl-L-glutamate + H2O + H+ -> Formamide + L-glutamate | cytosol | 3.5.3.8 | UEO_RS16120 | -
L-histidinol:NAD+ oxidoreductase | L-Histidinol + NAD+ <-> H+ + L-Histidinal + NADH | cytosol | - | UEO_RS04535 | -
L-histidinal:NAD+ oxidoreductase | H2O + L-Histidinal + NAD+ -> 2 H+ + L-histidine + NADH | cytosol | - | UEO_RS04535 | -
Imidazole Acetaldeyde Dehydrogenase | H2O + imidazole-4-acetaldehyde + NAD+ -> 2 H+ + imidazol-4-ylacetate + NADH | cytosol | 1.2.1.3 | UEO_RS14200 or UEO_RS15075 | -
iad[c] amidohydrolase | H2O + Indole-3-acetamide -> indole-3-acetate + Ammonium | cytosol | 3.5.1.4 | UEO_RS14625 | -

Genes: 1158504.3.90_2.peg, UEO_RS16120, UEO_RS04745, 1158504.3.88_15.peg, UEO_RS04535, UEO_RS04530, UEO_RS08455, 1158504.3.85_7.peg, 1158504.3.86_8.peg, UEO_RS14200, UEO_RS15075, UEO_RS14625, UEO_RS16100, 1158504.3.82_5_4.peg, 1158504.3.84_6.peg, UEO_RS16105